Folate biosynthesis in Ralstonia solanacearum
Subsystem of Ralstonia solanacearum (kerima01/FluxAnalysis_Ralstonia), a genome-scale metabolic model of Ralstonia solanacearum. It holds 13 reactions and 10 genes.

1. GTP cyclohydrolase I (GTPCI), EC 3.5.4.16
   H2O + GTP -> proton H + 2 Amino 4 hydroxy 6 erythro 1 2 3 trihydroxypropyl dihydropteridine triphosphate + Formate  (cytoplasm)
   Genes: RSc1387

2. 6 pyruvoyltetrahydropterin synthase (PTHPS), EC 4.2.3.12
   2 Amino 4 hydroxy 6 erythro 1 2 3 trihydroxypropyl dihydropteridine triphosphate -> 6 Pyruvoyl 5 6 7 8 tetrahydropterin + Inorganic_triphosphate  (cytoplasm)
   Genes: RSc1450

3. alkaline phosphatase Dihydroneopterin (AKP1), EC 3.1.3.1
   3 H2O + 2 Amino 4 hydroxy 6 erythro 1 2 3 trihydroxypropyl dihydropteridine triphosphate -> Dihydroneopterin + 3 Phosphate + 2 proton H  (cytoplasm)
   Genes: NoAssignment

4. dihydroneopterin_aldolase (DHNPA2)
   Dihydroneopterin -> Glycolaldehyde + 6 hydroxymethyl dihydropterin  (cytoplasm)
   Genes: RSc0157

5. 6 hydroxymethyl dihydropterin pyrophosphokinase (HPPK2), EC 2.7.6.3
   ATP + 6 hydroxymethyl dihydropterin -> proton H + AMP + 6 hydroxymethyl dihydropterin pyrophosphate  (cytoplasm)
   Genes: RSc2628

6. dihydropteroate_synthase (DHPS2), EC 2.5.1.15
   4_Aminobenzoate + 6 hydroxymethyl dihydropterin pyrophosphate -> Dihydropteroate + Diphosphate  (cytoplasm)
   Genes: RSc1527

7. dihydrofolate_synthase (DHFS), EC 6.3.2.12, 6.3.2.17
   Dihydropteroate + ATP + L_Glutamate -> Phosphate + proton H + ADP + 7 8 Dihydrofolate  (cytoplasm)
   Genes: RSc1979

8. dihydrofolate_reductase (DHFR), EC 1.5.1.3
   proton H + Nicotinamide adenine dinucleotide phosphate reduced + 7 8 Dihydrofolate <-> NADP+ + 5 6 7 8 Tetrahydrofolate  (cytoplasm)
   Genes: RSc0946

9. Tetrahydrofolate L glutamate gamma ligase ADP forming (THFGLUS), EC 6.3.2.17
   3 ATP + 3 L_Glutamate + 5 6 7 8 Tetrahydrofolate <-> 3 proton H + Tetrahydrofolyl_triglutamate + 3 Phosphate + 3 ADP  (cytoplasm)
   Genes: RSc1979

10. folate_reductase (FOLR2), EC 1.5.1.3
   proton H + Folate + Nicotinamide adenine dinucleotide phosphate reduced -> NADP+ + 7 8 Dihydrofolate  (cytoplasm)
   Genes: RSc0946

11. Glycolaldehyde_dehydrogenase (GCALDDr)
   H2O + NAD+ + Glycolaldehyde -> Nicotinamide adenine dinucleotide reduced + 2 proton H + Glycolate  (cytoplasm)
   Genes: RSc2110

12. 4 amino 4 deoxychorismate synthase (ADCS), EC 2.6.1.85
   chorismate + L_Glutamine -> L_Glutamate + 4 amino 4 deoxychorismate  (cytoplasm)
   Genes: RSc2633

13. 4 aminobenzoate synthase (ABZS)
   4 amino 4 deoxychorismate -> proton H + Pyruvate + 4_Aminobenzoate  (cytoplasm)
   Genes: RSc2633

Genes: RSc1387, RSc0157, RSc1450, NoAssignment, RSc1979, RSc2628, RSc1527, RSc2633, RSc0946, RSc2110